alpha-Linolenic acid metabolism in Campylobacter concisus (strain 13826)
Subsystem of Path2Models BMID000000141824, a genome-scale metabolic model of Campylobacter concisus (strain 13826). It holds 3 reactions and 2 genes.
The model assigns no subsystems; reactions are grouped by the KEGG pathway of their KEGG reaction, so a group may be only a fragment of its pathway. Arrows are two-way because the pipeline did not curate directions.

- alpha-linolenate + 1-acylglycerophosphocholine ⇌ a 1,2-diacyl-sn-glycero-3-phosphocholine + H2O in the intracellular. R07859 (EC 3.1.1.4), encoded by CCC13826_2191.
- 2-acylglycerophosphocholine + alpha-linolenate ⇌ a 1,2-diacyl-sn-glycero-3-phosphocholine + H2O in the intracellular. R07860 (EC 3.1.1.32), encoded by CCC13826_2191.
- H2O + jasmonoyl-CoA ⇌ H(+) + CoA + (+)-7-iso-jasmonate in the intracellular. R07902 (EC 3.1.2.20, 3.2.1.-), encoded by MetaCyc_GHAC_2136_MONOMER.